# Tryptophan metabolism - Helicobacter pylori Cuz20
KEGG pathway hpu00380
Organism: Helicobacter pylori Cuz20 (Prokaryotes > Bacteria > Campylobacterota > Helicobacter)
Projected from a reference pathway through KEGG orthologs, so not all of it need apply to this organism.
Class: Metabolism > Amino acid metabolism

[Reactions]
3-Hydroxyanthranilate => Cinnavalininate. 2 3-Hydroxyanthranilate + 4 Oxygen <=> Cinnavalininate + 2 Superoxide + 2 Hydrogen peroxide + 2 H+ (R02670, EC 1.11.1.6). Catalysed by catalase: HPCU_04645, HPCU_02650.
(Indol-3-yl)acetamide => Indole-3-acetate. (Indol-3-yl)acetamide + H2O <=> Indole-3-acetate + Ammonia (R03096, EC 3.5.1.4). Catalysed by amidase: amiE (HPCU_01805).
Acetoacetyl-CoA => Acetyl-CoA. 2 Acetyl-CoA <=> CoA + Acetoacetyl-CoA (R00238, EC 2.3.1.9). Catalysed by acetyl-CoA C-acetyltransferase: HPCU_03715.
